AGORA2 Streptococcus agalactiae GB00884: Urea cycle
Organism: Streptococcus agalactiae GB00884
5 reactions and 5 genes.

1. L-Glutamate 5-Semialdehyde Dehydratase (Spontaneous)
   L-Glutamate 5-semialdehyde -> 1-Pyrroline-5-carboxylate + H2O + H+  (cytosol)

2. Glycine Amidinotransferase, Cytosolic, EC 2.1.4.1
   L-arginine + Glycine <-> guanidinoacetic acid + Ornithine  (cytosol)
   Genes: SAG0344_RS114865 or SAG0344_RS112685 or fsa [WP_000873297.1]

3. ornithine carbamoyltransferase, EC 2.1.3.3
   Carbamoyl phosphate + Ornithine <-> L-citrulline + H+ + phosphate  (cytosol)
   Genes: 1154935.3.1024_21.peg or 1154935.3.985_21.peg

4. Ornithine Decarboxylase, EC 4.1.1.17
   H+ + Ornithine -> CO2 + Putrescine  (cytosol)

5. Spermidine Synthase, EC 2.5.1.16
   S-Adenosylmethioninamine + Putrescine -> 5-Methylthioadenosine + H+ + Spermidine  (cytosol)

Genes: SAG0344_RS114865, SAG0344_RS112685, fsa, 1154935.3.1024_21.peg, 1154935.3.985_21.peg